One subsystem of AGORA 1.03 Actinomyces cardiffensis F0333, a genome-scale metabolic model of Actinomyces cardiffensis F0333: 12 reactions and 13 genes.

- apoprotein + Coenzyme A → acyl carrier protein + proton + adenosine 3,5-bismonophosphate(4-) in the cytosol. acyl-carrier protein synthase (EC 2.7.8.7), encoded by g.32379.CDS.1518.
- ATP + pantetheine ⇌ ADP + proton + Pantetheine 4-phosphate in the cytosol. ATP:Pantothenate 4-Phosphotransferase, encoded by g.32379.CDS.99 or g.32379.CDS.162.
- ATP + proton + Pantetheine 4-phosphate → Dephospho-CoA + Diphosphate in the cytosol. Phosphopantetheine Adenylyltransferase (Ec 2.7.7.3), encoded by 888050.3.peg.25 or 888050.3.peg.90.
- ATP + Dephospho-CoA → ADP + Coenzyme A + proton in the cytosol. Dephospho Coenzyme A Kinase (EC 2.7.1.24), encoded by 888050.3.peg.1397.
- 2-Dehydropantoate ⇌ 3-methyl-2-oxobutanoate + formaldehyde in the cytosol. 2 dehydropantoate formaldehyde lyase 3 methyl 2 oxobutanoate forming, encoded by g.32379.CDS.1502.
- 3-methyl-2-oxobutanoate + Water + 5,10-Methylenetetrahydrofolate → 2-Dehydropantoate + 5,6,7,8-Tetrahydrofolate in the cytosol. 3-methyl-2-oxobutanoate hydroxymethyltransferase (EC 2.1.2.11), encoded by g.32379.CDS.1502.
- 2-Dehydropantoate + proton + Nicotinamide adenine dinucleotide phosphate - reduced ⇌ Nicotinamide adenine dinucleotide phosphate + (R)-Pantoate in the cytosol. 2 dehydropantoate 2 reductase, encoded by g.32379.CDS.1747.
- beta-alanine + ATP + (R)-Pantoate → AMP + proton + (R)-Pantothenate + Diphosphate in the cytosol. pantothenate synthase (EC 6.3.2.1), encoded by 888050.3.peg.580.
- ATP + (R)-Pantothenate → D-4-Phosphopantothenate + ADP + proton in the cytosol. Pantothenate Kinase (EC 2.7.1.33), encoded by 888050.3.peg.464 or 888050.3.peg.945.
- D-4-Phosphopantothenate + ATP + L-cysteine → N-((R)-4-Phosphopantothenoyl)-L-cysteine + AMP + proton + Diphosphate in the cytosol. Phosphopantothenate-Cysteine Ligase (EC 6.3.2, 6.3.2.5), encoded by 888050.3.peg.1324.
- N-((R)-4-Phosphopantothenoyl)-L-cysteine + proton → carbon dioxide + Pantetheine 4-phosphate in the cytosol. Phosphopantothenoylcysteine Decarboxylase (EC 4.1.1.36), encoded by 888050.3.peg.1324.
- D-4-Phosphopantothenate + CTP + L-cysteine → N-((R)-4-Phosphopantothenoyl)-L-cysteine + CMP + proton + Diphosphate in the cytosol. (R)-4-Phosphopantothenate:L-Cysteine Ligase Ec:6.3.2.5, encoded by g.32379.CDS.1481.

Subsystem: CoA synthesis